One subsystem of AGORA2 Escherichia coli DEC10B, a genome-scale metabolic model of Escherichia coli DEC10B, version 2.01: 21 reactions and 40 genes.

- 2-Hydroxy-3-oxoadipate + CO2 ⇌ 2-Oxoglutarate + glyoxylate + H+ in the cytosol. 2-Hydroxy-3-oxoadipate glyoxylate-lyase (carboxylating), encoded by WP_001341573.1 or BE88_RS17600.
- 2 glyoxylate + H+ → 2-Hydroxy-3-oxopropanoate + CO2 in the cytosol. glyoxalate carboligase (EC 4.1.1.47), encoded by WP_001342079.1 or BE88_RS04350.
- 3-hydroxypyruvate ⇌ 2-Hydroxy-3-oxopropanoate in the cytosol. hydroxypyruvate isomerase (EC 5.3.1.22), encoded by BE88_RS20550.
- 2-Hydroxy-3-oxopropanoate + H+ + NADH → D-glycerate + NAD+ in the cytosol. tartronate semialdehyde reductase irreversible, encoded by (BE88_RS22830 or BE88_RS04360 or WP_001303675.1 or WP_000765839.1) or (WP_001303675.1 or BE88_RS04360 or BE88_RS22830 or WP_000765839.1).
- ATP + D-glycerate → D-Glycerate 2-phosphate + ADP + H+ in the cytosol. Glycerate Kinase (EC 2.7.1.165, 2.7.1.31), encoded by BE88_RS18570 or BE88_RS13195.
- 2-Hydroxy-3-oxopropanoate + H+ + NADPH ⇌ D-glycerate + NADP+ in the cytosol. tartronate semialdehyde reductase, NADP (EC 1.1.1.60), encoded by (WP_000765839.1 or WP_001303675.1 or BE88_RS22830 or BE88_RS04360) or (WP_000765839.1 or BE88_RS22830 or BE88_RS04360 or WP_001303675.1).
- glyoxylate + H2O + NAD+ → 2 H+ + NADH + oxalate(2-) in the cytosol. Glyoxylate Oxidase, encoded by WP_000153502.1 or WP_000183978.1 or WP_000115913.1.
- CoA + H+ + L-malate ⇌ Acetyl-CoA + glyoxylate + H2O in the cytosol. Glyoxylate synthase, reversible (EC 2.3.3.9), encoded by 868181.3.4441_45.peg or 868181.3.5472_44.peg.
- Formate + NAD+ → CO2 + NADH in the cytosol. Formate Dehydrogenase (EC 1.2.1.2), encoded by BE88_RS12265 or (BE88_RS12250 or BE88_RS12255) or BE88_RS12260 or BE88_RS12395 or (BE88_RS24715 or BE88_RS24710) or BE88_RS24725 or BE88_RS24720 or BE88_RS24705.
- Formamide ⇌ hydrogen cyanide + H2O in the cytosol. Formamide hydro-lyase, encoded by WP_001199376.1.
- glycolaldehyde + H2O + NAD+ ⇌ glycolate + 2 H+ + NADH in the cytosol. Glycolaldehyde dehydrogenase (EC 1.2.1.21), encoded by BE88_RS11945.
- glycolate + O2 → glyoxylate + Hydrogen peroxide in the cytosol. Glycolate oxidase (EC 1.1.3.15), encoded by WP_000026117.1 or (unknown gene and BE88_RS22025).
- glycolate + Ubiquinone-8 → glyoxylate + Ubiquinol-8 in the cytosol. Glycolate oxidase (EC 1.1.3.15), encoded by BE88_RS22015 and BE88_RS22020 and BE88_RS22025.
- glycolate + Menaquinone 8 → glyoxylate + Menaquinol 8 in the cytosol. Glycolate oxidase (EC 1.1.3.15), encoded by BE88_RS22025 and BE88_RS22020 and BE88_RS22015.
- 2-Demethylmenaquinone 8 + glycolate → 2-Demethylmenaquinol 8 + glyoxylate in the cytosol. Glycolate oxidase (EC 1.1.3.15), encoded by BE88_RS22025 and BE88_RS22020 and BE88_RS22015.
- H+ + (S)-lactaldehyde + NADH ⇌ (S)-propane-1,2-diol + NAD+ in the cytosol. lacaldehyde reductase (S-propane-1,2-diol forming) (EC 1.1.1.77), encoded by (WP_000009269.1 or BE88_RS20880 or WP_000013588.1) or (WP_000013588.1 or BE88_RS20880 or WP_000009269.1).
- 2-phosphonatoglycolate(3-) + H2O → glycolate + phosphate in the cytosol. Phosphoglycolate Phosphatase (EC 3.1.3.18), encoded by WP_001031729.1 or BE88_RS23910.
- H+ + L-tartrate → CO2 + D-glycerate in the cytosol. (R,R)-tartrate carboxy-lyase (D-glycerate-forming), irreversible, encoded by BE88_RS14020 and BE88_RS14020.
- L-tartrate → H2O + Oxaloacetate in the cytosol. L(+)-tartrate dehydratase (EC 4.2.1.32), encoded by BE88_RS22500 or BE88_RS22495.
- NAD+ + L-tartrate ⇌ H+ + NADH + Oxaloglycolate in the cytosol. tartrate dehydrogenase (EC 1.1.1.93), encoded by (BE88_RS14020 and BE88_RS14020) or BE88_RS14020.
- NAD+ + meso-Tartrate ⇌ H+ + NADH + Oxaloglycolate in the cytosol. meso-Tartaric acid:NAD+ oxidoreductase (EC 1.1.1.93), encoded by (BE88_RS14020 and BE88_RS14020) or BE88_RS14020.

Genes: WP_001341573.1, BE88_RS17600, BE88_RS12265, BE88_RS12250, BE88_RS12255, BE88_RS12260, BE88_RS12395, BE88_RS24715, BE88_RS24710, BE88_RS24725, BE88_RS24720, BE88_RS24705, WP_001199376.1, BE88_RS11945, WP_001342079.1, BE88_RS04350, WP_000153502.1, WP_000183978.1, WP_000115913.1, 868181.3.4441_45.peg, 868181.3.5472_44.peg, BE88_RS18570, BE88_RS13195, WP_000026117.1, BE88_RS22025, BE88_RS22015, BE88_RS22020, BE88_RS20550, WP_000009269.1, BE88_RS20880, WP_000013588.1, WP_001031729.1, BE88_RS23910, BE88_RS14020, BE88_RS22500, BE88_RS22495, BE88_RS22830, BE88_RS04360, WP_001303675.1, WP_000765839.1

Subsystem: Glyoxylate and dicarboxylate metabolism